One subsystem of KBase model GCF_000013325.1, a genome-scale metabolic model of Novosphingobium aromaticivorans DSM 12444: 6 reactions and 35 genes.
The model file names no subsystems; reactions are grouped by the subsystem or pathway that their identifiers have in BiGG, VMH, KEGG or MetaCyc, so a group may be only a fragment of its pathway.

- NAD + (S)-3-Hydroxybutyryl-CoA <=> NADH + H+ + Acetoacetyl-CoA in the cytosol. (S)-3-Hydroxybutanoyl-CoA:NAD+ oxidoreductase (EC 1.1.1.211, 1.1.1.35), encoded by SARO_RS04350 and SARO_RS02760.
- 2 Acetyl-CoA <=> CoA + Acetoacetyl-CoA in the cytosol. Acetyl-CoA:acetyl-CoA C-acetyltransferase (EC 2.3.1.9), encoded by (SARO_RS04040 and SARO_RS19705 and SARO_RS11820 and SARO_RS06110 and SARO_RS05335 and SARO_RS04340 and SARO_RS11610) or (SARO_RS04040 and SARO_RS19705 and SARO_RS11820 and SARO_RS12600 and SARO_RS06110 and SARO_RS05335 and SARO_RS18655 and SARO_RS20000 and SARO_RS04340 and SARO_RS11610).
- NADH + H+ + (2E)-Octenoyl-CoA => NAD + Octanoyl-CoA in the cytosol. acyl-CoA dehydrogenase (octanoyl-CoA), encoded by SARO_RS19660 and SARO_RS00655 and SARO_RS06105 and SARO_RS01415.
- NADH + H+ + (2E)-Tetradecenoyl-CoA => NAD + Myristoyl-CoA in the cytosol. acyl-CoA dehydrogenase (tetradecanoyl-CoA), encoded by SARO_RS19660 and SARO_RS00655 and SARO_RS06105 and SARO_RS01415.
- (S)-3-Hydroxybutyryl-CoA <=> H2O + Crotonyl-CoA in the cytosol. (S)-3-Hydroxybutanoyl-CoA hydro-lyase (EC 4.2.1.-, 4.2.1.17, 4.2.1.55), encoded by SARO_RS02590 and SARO_RS09500 and SARO_RS08715 and SARO_RS19640 and SARO_RS10535 and SARO_RS02515 and SARO_RS19330 and SARO_RS18110 and SARO_RS07345 and SARO_RS06415 and SARO_RS08365 and SARO_RS07680 and SARO_RS18985 and SARO_RS02555 and SARO_RS18160 and SARO_RS07340 and SARO_RS07105.
- Crotonyl-CoA + FADH2 => FAD + H+ + Butyryl-CoA in the cytosol. Butanoyl-CoA:oxygen 2-oxidoreductase (EC 1.3.3.6, 1.3.8.1, 1.3.99.-), encoded by SARO_RS08250 and SARO_RS04975.

Subsystem: Fatty Acid Degradation